AGORA2 Campylobacter jejuni subsp jejuni LMG 23223: ROS detoxification
Organism: Campylobacter jejuni subsp jejuni LMG 23223
3 reactions and 9 genes.

1. Superoxide Dismutase, EC 1.15.1.1
   2 H+ + 2 superoxide -> Hydrogen peroxide + O2  (cytosol)
   Genes: WP_002851662.1 or CJE104_RS01680

2. hydrogen peroxide reductase (thioredoxin), EC 1.11.1.7
   Hydrogen peroxide + Reduced thioredoxin -> 2 H2O + Oxidized thioredoxin  (cytosol)
   Genes: WP_002872545.1 or WP_002872285.1 or WP_002851267.1 or CJE104_RS01790 or WP_002872742.1

3. Hydrogen-Peroxide:Hydrogen-Peroxide Oxidoreductase Ec:1.11.1.6
   2 Hydrogen peroxide -> 2 H2O + O2  (cytosol)
   Genes: (CJE104_RS03720 or WP_002872692.1) or (CJE104_RS03720 or WP_002872692.1)